AGORA2 Ruminococcaceae nov ERR1022299: Pyruvate metabolism
Organism: Ruminococcaceae nov ERR1022299
15 reactions and 24 genes.

reaction | equation | compartment | EC | gene rule | PMID
aldehyde dehydrogenase (aminoacetaldehyde, nad[c]) | Aminoacetaldehyde + Water + Nicotinamide adenine dinucleotide ⇌ Glycine + 2 proton + Nicotinamide adenine dinucleotide - reduced | cytosol | 1.2.1.3 | ERR1022299.contigs.RAST.CDS.1495 | -
acetaldehyde dehydrogenase (acetylating) | Acetaldehyde + Coenzyme A + Nicotinamide adenine dinucleotide ⇌ Acetyl-CoA + proton + Nicotinamide adenine dinucleotide - reduced | cytosol | 1.2.1.10 | ERR1022299.contigs.RAST.CDS.1691 | -
Acetyl-CoA:carbon-dioxide ligase (ADP-forming) | Acetyl-CoA + Carboxybiotin-carboxyl-carrier protein → Holocarboxylase (biotin covalent bound to Lys residue of apoC) + Malonyl-CoA | cytosol | 6.4.1.2 | (ERR1022299.contigs.RAST.CDS.1216 or ERR1022299.contigs.RAST.CDS.494) and (ERR1022299.contigs.RAST.CDS.1217 or ERR1022299.contigs.RAST.CDS.494) | -
Pyruvate-flavodoxin oxidoreductase (EC 1.2.7.-) | Acetyl-CoA + Carbon dioxide + Reduced ferredoxin ⇌ Coenzyme A + Oxidized ferredoxin + proton + Pyruvate | cytosol | 1.2.7.1 | ERR1022299.contigs.RAST.CDS.1101 | -
pyruvate formate lyase | Coenzyme A + Pyruvate → Acetyl-CoA + Formate | cytosol | 2.3.1.54 | (ERR1022299.contigs.RAST.CDS.452 or ERR1022299.contigs.RAST.CDS.2543 or ERR1022299.contigs.RAST.CDS.581) or (ERR1022299.contigs.RAST.CDS.2544 or ERR1022299.contigs.RAST.CDS.580 or ERR1022299.contigs.RAST.CDS.451) | -
acetate kinase | Acetate + ATP ⇌ Acetyl phosphate + ADP | cytosol | 2.7.2.1 | ERR1022299.contigs.RAST.CDS.2411 | -
alcohol dehydrogenase (glycerol) | D-Glyceraldehyde + proton + Nicotinamide adenine dinucleotide - reduced ⇌ Glycerol + Nicotinamide adenine dinucleotide | cytosol | 1.1.1.1 | ERR1022299.contigs.RAST.CDS.2241 or ERR1022299.contigs.RAST.CDS.2034 or ERR1022299.contigs.RAST.CDS.5 or ERR1022299.contigs.RAST.CDS.1739 or ERR1022299.contigs.RAST.CDS.1691 | -
alcohol dehydrogenase (butanol) | butanol + Nicotinamide adenine dinucleotide ⇌ Butanal + proton + Nicotinamide adenine dinucleotide - reduced | cytosol | 1.1.1.- | unknown gene and (ERR1022299.contigs.RAST.CDS.2 or ERR1022299.contigs.RAST.CDS.351) | -
L-Lactate dehydrogenase, irreversible | 2 Ferricytochrome c + L-lactate → 2 Ferrocytochrome C + 2 proton + Pyruvate | cytosol | - | ERR1022299.contigs.RAST.CDS.1234 | -
L-Lactate dehydrogenase (ubiquinone) | L-lactate + Ubiquinone-8 → Pyruvate + Ubiquinol-8 | cytosol | 1.1.2.3 | ERR1022299.contigs.RAST.CDS.1234 | -
L-Lactate dehydrogenase (menaquinone) | L-lactate + Menaquinone 8 → Menaquinol 8 + Pyruvate | cytosol | 1.1.2.3 | ERR1022299.contigs.RAST.CDS.1234 | -
Malic Enzyme (NADP) | L-malate + Nicotinamide adenine dinucleotide phosphate → Carbon dioxide + Nicotinamide adenine dinucleotide phosphate - reduced + Pyruvate | cytosol | 1.1.1.40 | ERR1022299.contigs.RAST.CDS.856 | -
Methylglyoxal Synthase | Dihydroxyacetone phosphate → methylglyoxal + hydrogenphosphate | cytosol | 4.2.3.3 | ERR1022299.contigs.RAST.CDS.1004 | -
Lactoylglutathione Lyase | Reduced glutathione + methylglyoxal → (R)-S-lactoylglutathionate(1-) | cytosol | 4.4.1.5 | ERR1022299.contigs.RAST.CDS.1172 | -
Hydroxyacylglutathione Hydrolase | Water + (R)-S-lactoylglutathionate(1-) → Reduced glutathione + proton + D-lactate | cytosol | 3.1.2.6 | ERR1022299.contigs.RAST.CDS.241 | -